One subsystem of Lactobacillus plantarum strain RI-012 (Tjmoutinho/Lactobacillus), a genome-scale metabolic model of Lactiplantibacillus plantarum: 15 reactions and 17 genes.
The model file names no subsystems; reactions are grouped by the subsystem or pathway that their identifiers have in BiGG, VMH, KEGG or MetaCyc, so a group may be only a fragment of its pathway.

reaction | equation | compartment | EC | gene rule | PMID
N-Acetylneuraminate pyruvate-lyase (N-acetyl-D-mannosamine-forming) | Neu5Ac <-> Pyruvate + N-Acetyl-D-mannosamine | cytosol | 2.7.1.59, 4.1.3.3, 4.2.1.66 | 1590_._359_._peg_._2494 or 1590_._359_._peg_._2494 | -
ATP:N-acyl-D-mannosamine 6-phosphotransferase | ATP + N-Acetyl-D-mannosamine <-> ADP + H+ + N-Acetylmannosamine 6-phosphate | cytosol | 2.7.1.60 | 1590_._359_._peg_._2495 or 1590_._359_._peg_._2523 | -
N-Acetyl-D-glucosamine 6-phosphate 2-epimerase | N-Acetyl-D-glucosamine 6-phosphate <-> N-Acetylmannosamine 6-phosphate | cytosol | 5.1.3.9 | 1590_._359_._peg_._2470 | -
CDP-3,6-dideoxy-D-glucose 2-epimerase | CDPparatose <-> CDPtyvelose | cytosol | 5.1.3.10 | 1590_._359_._peg_._789 | -
N-Acetyl-D-glucosamine-6-phosphate amidohydrolase | H2O + N-Acetyl-D-glucosamine 6-phosphate <-> Acetate + D-Glucosamine phosphate | cytosol | 3.5.1.25 | 1590_._359_._peg_._2613 | -
D-glucosamine-6-phosphate aminohydrolase (ketol isomerizing) | H2O + D-Glucosamine phosphate -> NH3 + D-fructose-6-phosphate | cytosol | 3.5.99.6 | 1590_._359_._peg_._396 | -
D-Glucosamine 1-phosphate 1,6-phosphomutase | D-Glucosamine1-phosphate <-> D-Glucosamine phosphate | cytosol | 5.4.2.10 | 1590_._359_._peg_._873 | -
UDP-N-acetylmuramate:NADP+ oxidoreductase | NADP + UDP-MurNAc <-> NADPH + H+ + UDP-N-acetylglucosamine enolpyruvate | cytosol | 1.1.1.158, 1.3.1.98 | 1590_._359_._peg_._879 | -
Phosphoenolpyruvate:UDP-N-acetyl-D-glucosamine 1-carboxyvinyl-transferase | UDP-N-acetylglucosamine + Phosphoenolpyruvate <-> Phosphate + UDP-N-acetylglucosamine enolpyruvate | cytosol | 2.5.1.7 | 1590_._359_._peg_._1543 or 1590_._359_._peg_._270 | -
Acetyl-CoA:D-glucosamine-1-phosphate N-acetyltransferase | Acetyl-CoA + D-Glucosamine1-phosphate -> CoA + H+ + N-Acetyl-D-glucosamine1-phosphate | cytosol | 2.3.1.157 | 1590_._359_._peg_._1184 and 1590_._359_._peg_._1184 | -
UTP:N-acetyl-alpha-D-glucosamine-1-phosphate uridylyltransferase | UTP + N-Acetyl-D-glucosamine1-phosphate <-> PPi + UDP-N-acetylglucosamine | cytosol | 2.7.7.23 | (1590_._359_._peg_._1184 and 1590_._359_._peg_._1184) or 1590_._359_._peg_._2049 | -
UDP-N-acetyl-D-glucosamine 2-epimerase | H2O + UDP-N-acetylglucosamine -> UDP + N-Acetyl-D-mannosamine | cytosol | 3.2.1.183, 5.1.3.14 | 1590_._359_._peg_._789 | -
UDP-N-acetyl-D-glucosamine 4-epimerase | UDP-N-acetylglucosamine <-> UDP-N-acetyl-D-galactosamine | cytosol | 5.1.3.2, 5.1.3.7 | 1590_._359_._peg_._2239 or 1590_._359_._peg_._2543 or 1590_._359_._peg_._995 | -
UDP-N-acetyl-D-glucosamine 2-epimerase | UDP-N-acetylglucosamine <-> UDP-N-acetyl-D-mannosamine | cytosol | 5.1.3.14 | 1590_._359_._peg_._789 | -
ATP:D-galacturonate 1-phosphotransferase | ATP + D-Galacturonate <-> ADP + H+ + D-Galacturonate 1-phosphate | cytosol | 2.7.1.44 | 1590_._359_._peg_._22 | -

Subsystem: Amino sugar and nucleotide sugar metabolism